One subsystem of Achromobacter xylosoxidans GCA_900010105.1 (cristalzucsd/Achromobacter_xylosoxidans), a genome-scale metabolic model of Achromobacter xylosoxidans: 18 reactions and 20 genes.
The model file names no subsystems; reactions are grouped by the subsystem or pathway that their identifiers have in BiGG, VMH, KEGG or MetaCyc, so a group may be only a fragment of its pathway.

1. Homoserine O-succinyltransferase, EC 2.3.1.46
   L-Homoserine + Succinyl-CoA => O-Succinyl-L-homoserine + CoA  (cytoplasm)

2. O-succinylhomoserine lyase (L-cysteine), EC 2.5.1.48
   L-Cysteine + O-Succinyl-L-homoserine => H+ + L-Cystathionine + Succinate  (cytoplasm)
   Genes: G_CUR82170__46__1 [CUR82170.1]

3. Cystathionine b-lyase, EC 4.4.1.8
   L-Cystathionine + H2O => Ammonium + Pyruvate + L-Homocysteine  (cytoplasm)
   Genes: G_CUR78073__46__1 [CUR78073.1] or G_CUR81224__46__1 [CUR81224.1] or G_CUR81143__46__1 [CUR81143.1] or G_CUR78469__46__1 [CUR78469.1]

4. Methionine synthase, EC 2.1.1.13
   5-Methyltetrahydrofolate + L-Homocysteine => H+ + L-Methionine + 5,6,7,8-Tetrahydrofolate  (cytoplasm)
   Genes: G_CUR77172__46__1 [CUR77172.1] or G_CUR81611__46__1 [CUR81611.1] or G_CUR74278__46__1 [CUR74278.1] or G_CUR79690__46__1 [CUR79690.1]

5. Methionine adenosyltransferase, EC 2.5.1.6
   L-Methionine + ATP + H2O => Phosphate + S-Adenosyl-L-methionine + Diphosphate  (cytoplasm)
   Genes: G_CUR78895__46__1 [CUR78895.1]

6. Homocysteine S-methyltransferase, EC 2.1.1.10
   S-Adenosyl-L-methionine + L-Homocysteine => H+ + L-Methionine + S-Adenosyl-L-homocysteine  (cytoplasm)
   Genes: G_CUR80515__46__1 [CUR80515.1]

7. S-adenosylhomocysteine nucleosidase, EC 3.2.2.9
   S-Adenosyl-L-homocysteine + H2O => S-Ribosyl-L-homocysteine + Adenine  (cytoplasm)

8. S-ribosylhomocysteine cleavage enzyme, EC 4.4.1.21
   S-Ribosyl-L-homocysteine => 4,5-dihydroxy-2,3-pentanedione + L-Homocysteine  (cytoplasm)

9. Autoinducer-2 kinase
   4,5-dihydroxy-2,3-pentanedione + ATP => H+ + ADP + (4S)-4-hydroxy-5-phosphonooxypentane-2,3-dione  (cytoplasm)
   Genes: G_CUR77072__46__1 [CUR77072.1]

10. Phospho-AI-2 isomerase
   (4S)-4-hydroxy-5-phosphonooxypentane-2,3-dione => 3-hydroxy-5-phosphonooxypentane-2,4-dione  (cytoplasm)

11. 3-hydroxy-2,4-pentadione 5-phosphate thiolase
   3-hydroxy-5-phosphonooxypentane-2,4-dione + CoA => Dihydroxyacetone phosphate + Acetyl-CoA  (cytoplasm)

12. L-amino acid N-acyltransferase
   Acetyl-CoA + L-Methionine <=> H+ + N-Acetylmethionine + CoA  (cytoplasm)
   Genes: G_CUR75544__46__1 [CUR75544.1]

13. 4,5-dihydroxy-2,3-pentanedione cyclization (spontaneous)
   4,5-dihydroxy-2,3-pentanedione => (2R,4S)-2-methyl-2,4-dihydroxydihydrofuran-3-one  (cytoplasm)
   Genes: none (spontaneous)

14. (2R,4S)-2-methyl-2,3,3,4-tetrahydroxytetrahydrofuran synthesis (spontaneous)
   (2R,4S)-2-methyl-2,4-dihydroxydihydrofuran-3-one + H2O => (2R,4S)-2-methyl-2,3,3,4-tetrahydroxytetrahydrofuran  (cytoplasm)
   Genes: none (spontaneous)

15. Methionine oxidation (spontaneous)
   L-Methionine + Hydrogen peroxide => H2O + L-Methionine Sulfoxide  (cytoplasm)
   Genes: G_CUR80787__46__1 [CUR80787.1]

16. L-methionine-S-oxide reductase, EC 1.8.4.14, 1.8.4.13
   Reduced thioredoxin + L-Methionine Sulfoxide => L-Methionine + Oxidized thioredoxin + H2O  (cytoplasm)
   Genes: G_CUR76442__46__1 [CUR76442.1] or G_CUR80150__46__1 [CUR80150.1] or (G_CUR76442__46__1 [CUR76442.1] and G_CUR80150__46__1 [CUR80150.1]) or G_CUR80819__46__1 [CUR80819.1] or G_CUR81201__46__1 [CUR81201.1]

17. Methionine oxidation 2 (spontaneous)
   L-Methionine + Hydrogen peroxide => H2O + L-methionine-R-sulfoxide  (cytoplasm)
   Genes: G_CUR80827__46__1 [CUR80827.1] or G_CUR77185__46__1 [CUR77185.1]

18. L-methionine-R-sulfoxide reductase, EC 1.8.4.14
   Reduced thioredoxin + L-methionine-R-sulfoxide => L-Methionine + Oxidized thioredoxin + H2O  (cytoplasm)
   Genes: G_CUR76442__46__1 [CUR76442.1] or G_CUR80150__46__1 [CUR80150.1] or (G_CUR76442__46__1 [CUR76442.1] and G_CUR80150__46__1 [CUR80150.1]) or G_CUR80819__46__1 [CUR80819.1] or G_CUR81201__46__1 [CUR81201.1]

Genes: G_CUR78895__46__1, G_CUR78073__46__1, G_CUR81224__46__1, G_CUR81143__46__1, G_CUR78469__46__1, G_CUR77172__46__1, G_CUR81611__46__1, G_CUR74278__46__1, G_CUR79690__46__1, G_CUR76442__46__1, G_CUR80150__46__1, G_CUR80819__46__1, G_CUR81201__46__1, G_CUR77072__46__1, G_CUR75544__46__1, G_CUR82170__46__1, G_CUR80787__46__1, G_CUR80515__46__1, G_CUR80827__46__1, G_CUR77185__46__1

Subsystem: Methionine Metabolism